GCA_000018045.1 (dienerlab/2026_strain_course): L-ascorbate degradation II (bacterial, aerobic)
Organism: an organism or community that the file does not name
8 reactions and 9 genes.

1. 3-Dehydro-L-gulonate:NAD+ 2-oxidoreductase, EC 1.1.1.130
   NAD + 3-Dehydro-L-gulonate <=> H+ + NADH + 2,3-Dioxo-L-gulonate  (cytosol)
   Genes: CP000822_1_4177

2. 3-Dehydro-L-gulonate:NADP+ 2-oxidoreductase, EC 1.1.1.130
   NADP + 3-Dehydro-L-gulonate <=> H+ + NADPH + 2,3-Dioxo-L-gulonate  (cytosol)
   Genes: CP000822_1_4177

3. rxn02280, EC 1.11.1.11
   2 H+ + 2 Ascorbate radical => L-Ascorbate + Dehydroascorbate  (cytosol)

4. L-Ascorbate:hydrogen-peroxide oxidoreductase, EC 1.11.1.11
   H2O2 + L-Ascorbate => 2 H2O + Dehydroascorbate  (cytosol)

5. L-ribulose-5-phosphate 3-epimerase, EC 5.1.3.22
   L-ribulose-5-phosphate <=> L-Xylulose 5-phosphate  (cytosol)
   Genes: CP000822_1_3029 or CP000822_1_4183

6. L-ribulose-5-phosphate 4-epimerase, EC 5.1.3.4
   L-ribulose-5-phosphate <=> D-Xylulose5-phosphate  (cytosol)
   Genes: CP000822_1_2762 or CP000822_1_3028 or CP000822_1_4184

7. ATP:3-dehydro-L-gulonate 6-phosphotransferase, EC 2.7.1.53
   ATP + 3-Dehydro-L-gulonate => H+ + ADP + 3-keto-L-gulonate-6-phosphate  (cytosol)
   Genes: CP000822_1_4181

8. 3-dehydro-L-gulonate-6-phosphate carboxy-lyase, EC 4.1.1.85
   H+ + 3-keto-L-gulonate-6-phosphate => CO2 + L-Xylulose 5-phosphate  (cytosol)
   Genes: CP000822_1_3030 or CP000822_1_4182

Genes: CP000822_1_4177, CP000822_1_3029, CP000822_1_4183, CP000822_1_2762, CP000822_1_3028, CP000822_1_4184, CP000822_1_3030, CP000822_1_4182, CP000822_1_4181